NAD Metabolism in an organism or community that the file does not name
Subsystem of NP_bin_42_pep (JianfengLiu1/Biohydrogen_GEMs_iMeta), a genome-scale metabolic model of an organism or community that the file does not name. It holds 4 reactions and 2 genes.
The model file names no subsystems; reactions are grouped by the subsystem or pathway that their identifiers have in BiGG, VMH, KEGG or MetaCyc, so a group may be only a fragment of its pathway.

1. Nicotinate-mononucleotide adenylyltransferase (NADS2), EC 6.3.5.1
   ATP + Deamino-NAD+ + L-Glutamine + H2O => AMP + L-Glutamate + H+ + NAD+ + Diphosphate  (cytosol)
   Genes: NP_bin_42_GM001279

2. Purine nucleoside phosphorylase (PNP), EC 2.4.2.1
   Phosphate + N Ribosylnicotinamide <=> H+ + Nicotinamide + Alpha-D-Ribose 1-phosphate  (cytosol)
   Genes: NP_bin_42_GM000389

3. Nucleotide phosphatase (NP1), EC 2.4.2.1
   H+ + Nicotinate + Alpha-D-Ribose 1-phosphate => Nicotinate D-ribonucleoside + Phosphate  (cytosol)
   Genes: NP_bin_42_GM000389

4. Nicotinate D-ribonucleotide synthase (ATP) (NICRNS), EC 2.7.1.173
   Nicotinate D-ribonucleoside + ATP => ADP + H+ + Nicotinate D-ribonucleotide  (cytosol)